Xylene degradation - Burkholderia sp. HB1
KEGG pathway buq00622
Organism: Burkholderia sp. HB1 (Prokaryotes > Bacteria > Betaproteobacteria > Burkholderia)
Projected from a reference pathway through KEGG orthologs, so not all of it need apply to this organism.
Class: Metabolism > Xenobiotics biodegradation and metabolism

Catechol meta-cleavage, catechol => acetyl-CoA / 4-methylcatechol => propanoyl-CoA (module M00569, complete in this genome):
1) Catechol => 2-Hydroxymuconate semialdehyde. Catechol + Oxygen <=> 2-Hydroxymuconate semialdehyde (R00816, EC 1.13.11.2). Catalysed by catechol 2,3-dioxygenase: AC233_11205.
2) 2-Hydroxymuconate semialdehyde => 2-Hydroxymuconate. 2-Hydroxymuconate semialdehyde + NAD+ + H2O <=> 2-Hydroxymuconate + NADH + H+ (R02762, EC 1.2.1.85). Catalysed by aminomuconate-semialdehyde/2-hydroxymuconate-6-semialdehyde dehydrogenase: AC233_11200.
3) 2-Hydroxymuconate <=> gamma-Oxalocrotonate (R03966, EC 5.3.2.6). Catalysed by 4-oxalocrotonate tautomerase: AC233_11175, AC233_26740, AC233_28290, AC233_30425.
4) gamma-Oxalocrotonate => 2-Hydroxy-2,4-pentadienoate. gamma-Oxalocrotonate <=> 2-Hydroxy-2,4-pentadienoate + CO2 (R02602, EC 4.1.1.77). Catalysed by 2-oxo-3-hexenedioate decarboxylase: AC233_11180.
Alternative to steps 2-4: 2-Hydroxymuconate semialdehyde => 2-Hydroxy-2,4-pentadienoate. 2-Hydroxy-2,4-pentadienoate + Formate <=> 2-Hydroxymuconate semialdehyde + H2O (R02604, EC 3.7.1.9). Catalysed by 2-hydroxymuconate-semialdehyde hydrolase: AC233_11165.
5) 2-Hydroxy-2,4-pentadienoate => 4-Hydroxy-2-oxopentanoate. 2-Hydroxy-2,4-pentadienoate + H2O <=> 4-Hydroxy-2-oxopentanoate (R02601, EC 4.2.1.80). Catalysed by 2-keto-4-pentenoate hydratase: AC233_10935; 2-oxopent-4-enoate/cis-2-oxohex-4-enoate hydratase: AC233_11195.
6) 4-Hydroxy-2-oxopentanoate => Pyruvate + Acetaldehyde. Acetaldehyde + Pyruvate <=> 4-Hydroxy-2-oxopentanoate (R00750, EC 4.1.3.39). Catalysed by 4-hydroxy-2-oxovalerate/4-hydroxy-2-oxohexanoate aldolase: AC233_11185.
7) Acetaldehyde <=> Acetyl-CoA. Acetaldehyde + CoA + NAD+ <=> Acetyl-CoA + NADH + H+ (R00228, EC 1.2.1.10). Catalysed by acetaldehyde/propanal dehydrogenase: AC233_11190.
8) New starting compound: 4-Methylcatechol => 2-Hydroxy-5-methyl-cis,cis-muconic semialdehyde. 4-Methylcatechol + Oxygen <=> 2-Hydroxy-5-methyl-cis,cis-muconic semialdehyde (R05295, EC 1.13.11.2). Catalysed by catechol 2,3-dioxygenase: AC233_11205.
9) 2-Hydroxy-5-methyl-cis,cis-muconic semialdehyde => 2-Hydroxy-5-methyl-cis,cis-muconate. 2-Hydroxy-5-methyl-cis,cis-muconic semialdehyde + NAD+ + H2O <=> 2-Hydroxy-5-methyl-cis,cis-muconate + NADH + H+ (R05353, EC 1.2.1.85). Catalysed by aminomuconate-semialdehyde/2-hydroxymuconate-6-semialdehyde dehydrogenase: AC233_11200.
10) 2-Hydroxy-5-methyl-cis,cis-muconate <=> 2-Oxo-5-methyl-cis-muconate (R05389, EC 5.3.2.6). Catalysed by 4-oxalocrotonate tautomerase: AC233_11175, AC233_26740, AC233_28290, AC233_30425.
11) 2-Oxo-5-methyl-cis-muconate => 2-Hydroxy-cis-hex-2,4-dienoate. 2-Oxo-5-methyl-cis-muconate <=> 2-Hydroxy-cis-hex-2,4-dienoate + CO2 (R05374, EC 4.1.1.77). Catalysed by 2-oxo-3-hexenedioate decarboxylase: AC233_11180.
Alternative to steps 9-11: 2-Hydroxy-5-methyl-cis,cis-muconic semialdehyde => 2-Hydroxy-cis-hex-2,4-dienoate. 2-Hydroxy-5-methyl-cis,cis-muconic semialdehyde + H2O <=> Formate + 2-Hydroxy-cis-hex-2,4-dienoate (R05865, EC 3.7.1.9). Catalysed by 2-hydroxymuconate-semialdehyde hydrolase: AC233_11165.
12) 2-Hydroxy-cis-hex-2,4-dienoate => 4-Hydroxy-2-oxohexanoic acid. 2-Hydroxy-cis-hex-2,4-dienoate + H2O <=> 4-Hydroxy-2-oxohexanoic acid (R05864, EC 4.2.1.132). Catalysed by 2-oxopent-4-enoate/cis-2-oxohex-4-enoate hydratase: AC233_11195.
13) 4-Hydroxy-2-oxohexanoic acid => Pyruvate + Propanal. Propanal + Pyruvate <=> 4-Hydroxy-2-oxohexanoic acid (R05298, EC 4.1.3.43). Catalysed by 4-hydroxy-2-oxovalerate/4-hydroxy-2-oxohexanoate aldolase: AC233_11185.
14) Propanal <=> Propanoyl-CoA. Propanal + NAD+ + CoA <=> Propanoyl-CoA + NADH + H+ (R09097, EC 1.2.1.87). Catalysed by acetaldehyde/propanal dehydrogenase: AC233_11190.

Benzoate degradation, benzoate => catechol / methylbenzoate => methylcatechol (module M00551, partly present):
1) Benzoate => (1R,6S)-1,6-Dihydroxycyclohexa-2,4-diene-1-carboxylate. Benzoate + NADH + H+ + Oxygen <=> (1R,6S)-1,6-Dihydroxycyclohexa-2,4-diene-1-carboxylate + NAD+ (R05621, EC 1.14.12.10). Catalysed by benzoate/toluate 1,2-dioxygenase subunit alpha: AC233_11090; benzoate/toluate 1,2-dioxygenase subunit beta: AC233_11085.
2) (1R,6S)-1,6-Dihydroxycyclohexa-2,4-diene-1-carboxylate => Catechol. (1R,6S)-1,6-Dihydroxycyclohexa-2,4-diene-1-carboxylate + NAD+ <=> Catechol + NADH + CO2 + H+ (R00813, EC 1.3.1.25). Catalysed by dihydroxycyclohexadiene carboxylate dehydrogenase: AC233_11160.
3) New starting compound: Toluate => cis-1,2-Dihydroxy-4-methylcyclohexa-3,5-diene-1-carboxylate. Toluate + Oxygen + NADH + H+ <=> cis-1,2-Dihydroxy-4-methylcyclohexa-3,5-diene-1-carboxylate + NAD+ (R05290, EC 1.14.12.-). Catalysed by benzoate/toluate 1,2-dioxygenase subunit alpha: AC233_11090; benzoate/toluate 1,2-dioxygenase subunit beta: AC233_11085.
4) cis-1,2-Dihydroxy-4-methylcyclohexa-3,5-diene-1-carboxylate => 4-Methylcatechol. cis-1,2-Dihydroxy-4-methylcyclohexa-3,5-diene-1-carboxylate + NAD+ <=> 4-Methylcatechol + CO2 + NADH + H+ (R05292, EC 1.3.1.67). Catalysed by dihydroxycyclohexadiene carboxylate dehydrogenase: AC233_11160.
5) New starting compound: o-Toluate => 1,2-Dihydroxy-6-methylcyclohexa-3,5-dienecarboxylate. o-Toluate + Oxygen + NADH + H+ <=> 1,2-Dihydroxy-6-methylcyclohexa-3,5-dienecarboxylate + NAD+ (R05428, EC 1.14.12.-). Catalysed by benzoate/toluate 1,2-dioxygenase subunit alpha: AC233_11090; benzoate/toluate 1,2-dioxygenase subunit beta: AC233_11085.
6) 1,2-Dihydroxy-6-methylcyclohexa-3,5-dienecarboxylate => 2,3-Dihydroxytoluene. 1,2-Dihydroxy-6-methylcyclohexa-3,5-dienecarboxylate + NAD+ <=> 2,3-Dihydroxytoluene + NADH + CO2 + H+ (R05314, EC 1.3.1.68). Catalysed by dihydroxycyclohexadiene carboxylate dehydrogenase: AC233_11160.
7) New starting compound: m-Methylbenzoate => 1,6-Dihydroxy-5-methylcyclohexa-2,4-dienecarboxylate. m-Methylbenzoate + NADH + Oxygen + H+ <=> 1,6-Dihydroxy-5-methylcyclohexa-2,4-dienecarboxylate + NAD+ (R05665, EC 1.14.12.-). Catalysed by benzoate/toluate 1,2-dioxygenase subunit alpha: AC233_11090; benzoate/toluate 1,2-dioxygenase subunit beta: AC233_11085.
8) 1,6-Dihydroxy-5-methylcyclohexa-2,4-dienecarboxylate => 2,3-Dihydroxytoluene. 1,6-Dihydroxy-5-methylcyclohexa-2,4-dienecarboxylate + NAD+ <=> 2,3-Dihydroxytoluene + CO2 + NADH + H+ (R05309, EC 1.3.1.-). Catalysed by dihydroxycyclohexadiene carboxylate dehydrogenase: AC233_11160.

Further reactions:
Toluate => cis-1,2-Dihydroxy-4-methylcyclohexa-3,5-diene-1-carboxylate. Toluate + Oxygen + NADPH + H+ <=> cis-1,2-Dihydroxy-4-methylcyclohexa-3,5-diene-1-carboxylate + NADP+ (R05291, EC 1.14.12.-). Catalysed by benzoate/toluate 1,2-dioxygenase subunit alpha: AC233_11090; benzoate/toluate 1,2-dioxygenase subunit beta: AC233_11085.
cis-1,2-Dihydroxy-4-methylcyclohexa-3,5-diene-1-carboxylate => 4-Methylcatechol. cis-1,2-Dihydroxy-4-methylcyclohexa-3,5-diene-1-carboxylate + NADP+ <=> 4-Methylcatechol + CO2 + NADPH + H+ (R05293, EC 1.3.1.67). Catalysed by dihydroxycyclohexadiene carboxylate dehydrogenase: AC233_11160.
2,3-Dihydroxytoluene => 2-Hydroxy-6-keto-2,4-heptadienoate. 2,3-Dihydroxytoluene + Oxygen <=> 2-Hydroxy-6-keto-2,4-heptadienoate (R04089, EC 1.13.11.2). Catalysed by catechol 2,3-dioxygenase: AC233_11205.

Modules complete in this genome:
Catechol meta-cleavage, catechol => acetyl-CoA / 4-methylcatechol => propanoyl-CoA (M00569)
